AGORA2 Bacillus amyloliquefaciens DSM7: Drug metabolism
Organism: Bacillus amyloliquefaciens DSM7
7 reactions and 7 genes.

1. 5-aminosalicylic acid acetylation (AC5ASAc)
   5-Aminosalicylic Acid (Mesalamine) + Acetyl-CoA => N-Acetyl-5-Aminosalicylic Acid + CoA  (cytosol)
   Genes: 692420.6.3569_48.peg

2. Glycerone Phosphate Phosphohydrolase (Fostamatinib) (ALKP_R788e)
   O2 [extracellular space] + R788 (Fostamatinib) [extracellular space] => CO2 [extracellular space] + H+ [cytosol] + phosphate [cytosol] + R406 [extracellular space]
   Genes: 692420.6.1110.peg

3. Chloramphenicol Microbiota nitroreduction (CAP_NR)
   Chloramphenicol + H+ + NADPH <=> H2O + NADP+ + Nitrosochloramphenicol  (cytosol)
   Genes: 692420.6.2186.peg or 692420.6.248.peg or 692420.6.4181.peg or 692420.6.803.peg

4. Clonazepam Microbiota nitroreduction (CZP_NR)
   Clonazepam + 3 H+ + 3 NADPH <=> 7-Aminoclonazepam + 2 H2O + 3 NADP+  (cytosol)
   Genes: 692420.6.2186.peg or 692420.6.248.peg or 692420.6.4181.peg or 692420.6.803.peg

5. Cytidine Deaminase (Gemcitabine) (DFDCYTDD)
   Gemcitabine + H2O + H+ => 2,2-Difluorodeoxyuridine + Ammonium  (cytosol)
   Genes: 692420.6.2611.peg

6. 5-aminosalicylic acid acetylation (ISNZDAc)
   Acetyl-CoA + Isoniazid <=> N-Acetylisoniazid + CoA  (cytosol)
   Genes: 692420.6.3569_48.peg

7. Nitrazepam Microbiota nitroreduction (NZP_NR)
   3 H+ + 3 NADPH + Nitrazepam, Benzalin, Neozepam <=> 7-Amino Nitrozepam + 2 H2O + 3 NADP+  (cytosol)
   Genes: 692420.6.2186.peg or 692420.6.248.peg or 692420.6.4181.peg or 692420.6.803.peg